Phenylpropanoid biosynthesis in an organism or community that the file does not name (part 11 of 19)
Subsystem of irreversible_cochliobolus_maize_leaf_community (niazchebuet/mazie_CH), a genome-scale metabolic model of an organism or community that the file does not name. It holds 142 reactions and 109 genes.
The model file names no subsystems; reactions are grouped by the subsystem or pathway that their identifiers have in BiGG, VMH, KEGG or MetaCyc, so a group may be only a fragment of its pathway.

- Sinapyl Alcohol → Syringyl Lignin in the q. Donor hydrogen-peroxide oxidoreductase, encoded by GRMZM2G085967 or GRMZM2G471357 or GRMZM2G085967 or GRMZM2G025441 or GRMZM2G085967 or GRMZM2G442008 or GRMZM2G085967 or GRMZM2G010640 or GRMZM2G085967 or GRMZM2G063435 or GRMZM2G085967 or GRMZM2G089982 or GRMZM2G085967 or GRMZM2G095404 or GRMZM2G085967 or GRMZM2G103342 or GRMZM2G085967 or GRMZM2G136042 or GRMZM2G085967 or GRMZM2G115209 or GRMZM2G085967 or AC205413.4_FG001 or GRMZM2G085967 or AC230013.2_FG002 or GRMZM2G085967 or GRMZM2G023840 or GRMZM2G085967 or GRMZM2G116846 or GRMZM2G085967 or GRMZM2G061230 or GRMZM2G085967 or GRMZM2G103169 or GRMZM2G085967 or GRMZM2G410175 or GRMZM2G085967 or GRMZM2G341934 or GRMZM2G085967 or GRMZM2G150134 or GRMZM2G085967 or GRMZM2G439422 or GRMZM2G085967 or GRMZM2G047456 or GRMZM2G085967 or GRMZM2G116823 or GRMZM2G085967 or GRMZM2G033985 or GRMZM2G085967 or GRMZM2G176085 or GRMZM2G085967 or GRMZM2G177792 or GRMZM2G085967 or GRMZM2G313184 or GRMZM2G085967 or AC197758.3_FG004 or GRMZM2G085967 or AC211164.5_FG004 or GRMZM2G085967 or GRMZM2G085198 or GRMZM2G085967 or GRMZM2G130904 or GRMZM2G085967 or GRMZM2G160327 or GRMZM2G085967 or GRMZM2G448051 or GRMZM2G085967 or GRMZM2G104109 or GRMZM2G471357 or GRMZM2G025441 or GRMZM2G471357 or GRMZM2G442008 or GRMZM2G471357 or GRMZM2G010640 or GRMZM2G471357 or GRMZM2G063435 or GRMZM2G471357 or GRMZM2G089982 or GRMZM2G471357 or GRMZM2G095404 or GRMZM2G471357 or GRMZM2G103342 or GRMZM2G471357 or GRMZM2G136042 or GRMZM2G471357 or GRMZM2G115209 or GRMZM2G471357 or AC205413.4_FG001 or GRMZM2G471357 or AC230013.2_FG002 or GRMZM2G471357 or GRMZM2G023840 or GRMZM2G471357 or GRMZM2G116846 or GRMZM2G471357 or GRMZM2G061230 or GRMZM2G471357 or GRMZM2G103169 or GRMZM2G471357 or GRMZM2G410175 or GRMZM2G471357 or GRMZM2G341934 or GRMZM2G471357 or GRMZM2G150134 or GRMZM2G471357 or GRMZM2G439422 or GRMZM2G471357 or GRMZM2G047456 or GRMZM2G471357 or GRMZM2G116823 or GRMZM2G471357 or GRMZM2G033985 or GRMZM2G471357 or GRMZM2G176085 or GRMZM2G471357 or GRMZM2G177792 or GRMZM2G471357 or GRMZM2G313184 or GRMZM2G471357 or AC197758.3_FG004 or GRMZM2G471357 or AC211164.5_FG004 or GRMZM2G471357 or GRMZM2G085198 or GRMZM2G471357 or GRMZM2G130904 or GRMZM2G471357 or GRMZM2G160327 or GRMZM2G471357 or GRMZM2G448051 or GRMZM2G471357 or GRMZM2G104109 or GRMZM2G025441 or GRMZM2G442008 or GRMZM2G025441 or GRMZM2G010640 or GRMZM2G025441 or GRMZM2G063435 or GRMZM2G025441 or GRMZM2G089982 or GRMZM2G025441 or GRMZM2G095404 or GRMZM2G025441 or GRMZM2G103342 or GRMZM2G025441 or GRMZM2G136042 or GRMZM2G025441 or GRMZM2G115209 or GRMZM2G025441 or AC205413.4_FG001 or GRMZM2G025441 or AC230013.2_FG002 or GRMZM2G025441 or GRMZM2G023840 or GRMZM2G025441 or GRMZM2G116846 or GRMZM2G025441 or GRMZM2G061230 or GRMZM2G025441 or GRMZM2G103169 or GRMZM2G025441 or GRMZM2G410175 or GRMZM2G025441 or GRMZM2G341934 or GRMZM2G025441 or GRMZM2G150134 or GRMZM2G025441 or GRMZM2G439422 or GRMZM2G025441 or GRMZM2G047456 or GRMZM2G025441 or GRMZM2G116823 or GRMZM2G025441 or GRMZM2G033985 or GRMZM2G025441 or GRMZM2G176085 or GRMZM2G025441 or GRMZM2G177792 or GRMZM2G025441 or GRMZM2G313184 or GRMZM2G025441 or AC197758.3_FG004 or GRMZM2G025441 or AC211164.5_FG004 or GRMZM2G025441 or GRMZM2G085198 or GRMZM2G025441 or GRMZM2G130904 or GRMZM2G025441 or GRMZM2G160327 or GRMZM2G025441 or GRMZM2G448051 or GRMZM2G025441 or GRMZM2G104109 or GRMZM2G442008 or GRMZM2G010640 or GRMZM2G442008 or GRMZM2G063435 or GRMZM2G442008 or GRMZM2G089982 or GRMZM2G442008 or GRMZM2G095404 or GRMZM2G442008 or GRMZM2G103342 or GRMZM2G442008 or GRMZM2G136042 or GRMZM2G442008 or GRMZM2G115209 or GRMZM2G442008 or AC205413.4_FG001 or GRMZM2G442008 or AC230013.2_FG002 or GRMZM2G442008 or GRMZM2G023840 or GRMZM2G442008 or GRMZM2G116846 or GRMZM2G442008 or GRMZM2G061230 or GRMZM2G442008 or GRMZM2G103169 or GRMZM2G442008 or GRMZM2G410175 or GRMZM2G442008 or GRMZM2G341934 or GRMZM2G442008 or GRMZM2G150134 or GRMZM2G442008 or GRMZM2G439422 or GRMZM2G442008 or GRMZM2G047456 or GRMZM2G442008 or GRMZM2G116823 or GRMZM2G442008 or GRMZM2G033985 or GRMZM2G442008 or GRMZM2G176085 or GRMZM2G442008 or GRMZM2G177792 or GRMZM2G442008 or GRMZM2G313184 or GRMZM2G442008 or AC197758.3_FG004 or GRMZM2G442008 or AC211164.5_FG004 or GRMZM2G442008 or GRMZM2G085198 or GRMZM2G442008 or GRMZM2G130904 or GRMZM2G442008 or GRMZM2G160327 or GRMZM2G442008 or GRMZM2G448051 or GRMZM2G442008 or GRMZM2G104109 or GRMZM2G010640 or GRMZM2G063435 or GRMZM2G010640 or GRMZM2G089982 or GRMZM2G010640 or GRMZM2G095404 or GRMZM2G010640 or GRMZM2G103342 or GRMZM2G010640 or GRMZM2G136042 or GRMZM2G010640 or GRMZM2G115209 or GRMZM2G010640 or AC205413.4_FG001 or GRMZM2G010640 or AC230013.2_FG002 or GRMZM2G010640 or GRMZM2G023840 or GRMZM2G010640 or GRMZM2G116846 or GRMZM2G010640 or GRMZM2G061230 or GRMZM2G010640 or GRMZM2G103169 or GRMZM2G010640 or GRMZM2G410175 or GRMZM2G010640 or GRMZM2G341934 or GRMZM2G010640 or GRMZM2G150134 or GRMZM2G010640 or GRMZM2G439422 or GRMZM2G010640 or GRMZM2G047456 or GRMZM2G010640 or GRMZM2G116823 or GRMZM2G010640 or GRMZM2G033985 or GRMZM2G010640 or GRMZM2G176085 or GRMZM2G010640 or GRMZM2G177792 or GRMZM2G010640 or GRMZM2G313184 or GRMZM2G010640 or AC197758.3_FG004 or GRMZM2G010640 or AC211164.5_FG004 or GRMZM2G010640 or GRMZM2G085198 or GRMZM2G010640 or GRMZM2G130904 or GRMZM2G010640 or GRMZM2G160327 or GRMZM2G010640 or GRMZM2G448051 or GRMZM2G010640 or GRMZM2G104109 or GRMZM2G063435 or GRMZM2G089982 or GRMZM2G063435 or GRMZM2G095404 or GRMZM2G063435 or GRMZM2G103342 or GRMZM2G063435 or GRMZM2G136042 or GRMZM2G063435 or GRMZM2G115209 or GRMZM2G063435 or AC205413.4_FG001 or GRMZM2G063435 or AC230013.2_FG002 or GRMZM2G063435 or GRMZM2G023840 or GRMZM2G063435 or GRMZM2G116846 or GRMZM2G063435 or GRMZM2G061230 or GRMZM2G063435 or GRMZM2G103169 or GRMZM2G063435 or GRMZM2G410175 or GRMZM2G063435 or GRMZM2G341934 or GRMZM2G063435 or GRMZM2G150134 or GRMZM2G063435 or GRMZM2G439422 or GRMZM2G063435 or GRMZM2G047456 or GRMZM2G063435 or GRMZM2G116823 or GRMZM2G063435 or GRMZM2G033985 or GRMZM2G063435 or GRMZM2G176085 or GRMZM2G063435 or GRMZM2G177792 or GRMZM2G063435 or GRMZM2G313184 or GRMZM2G063435 or AC197758.3_FG004 or GRMZM2G063435 or AC211164.5_FG004 or GRMZM2G063435 or GRMZM2G085198 or GRMZM2G063435 or GRMZM2G130904 or GRMZM2G063435 or GRMZM2G160327 or GRMZM2G063435 or GRMZM2G448051 or GRMZM2G063435 or GRMZM2G104109 or GRMZM2G089982 or GRMZM2G095404 or GRMZM2G089982 or GRMZM2G103342 or GRMZM2G089982 or GRMZM2G136042 or GRMZM2G089982 or GRMZM2G115209 or GRMZM2G089982 or AC205413.4_FG001 or GRMZM2G089982 or AC230013.2_FG002 or GRMZM2G089982 or GRMZM2G023840 or GRMZM2G089982 or GRMZM2G116846 or GRMZM2G089982 or GRMZM2G061230 or GRMZM2G089982 or GRMZM2G103169 or GRMZM2G089982 or GRMZM2G410175 or GRMZM2G089982 or GRMZM2G341934 or GRMZM2G089982 or GRMZM2G150134 or GRMZM2G089982 or GRMZM2G439422 or GRMZM2G089982 or GRMZM2G047456 or GRMZM2G089982 or GRMZM2G116823 or GRMZM2G089982 or GRMZM2G033985 or GRMZM2G089982 or GRMZM2G176085 or GRMZM2G089982 or GRMZM2G177792 or GRMZM2G089982 or GRMZM2G313184 or GRMZM2G089982 or AC197758.3_FG004 or GRMZM2G089982 or AC211164.5_FG004 or GRMZM2G089982 or GRMZM2G085198 or GRMZM2G089982 or GRMZM2G130904 or GRMZM2G089982 or GRMZM2G160327 or GRMZM2G089982 or GRMZM2G448051 or GRMZM2G089982 or GRMZM2G104109 or GRMZM2G095404 or GRMZM2G103342 or GRMZM2G095404 or GRMZM2G136042 or GRMZM2G095404 or GRMZM2G115209 or GRMZM2G095404 or AC205413.4_FG001 or GRMZM2G095404 or AC230013.2_FG002 or GRMZM2G095404 or GRMZM2G023840 or GRMZM2G095404 or GRMZM2G116846 or GRMZM2G095404 or GRMZM2G061230 or GRMZM2G095404 or GRMZM2G103169 or GRMZM2G095404 or GRMZM2G410175 or GRMZM2G095404 or GRMZM2G341934 or GRMZM2G095404 or GRMZM2G150134 or GRMZM2G095404 or GRMZM2G439422 or GRMZM2G095404 or GRMZM2G047456 or GRMZM2G095404 or GRMZM2G116823 or GRMZM2G095404 or GRMZM2G033985 or GRMZM2G095404 or GRMZM2G176085 or GRMZM2G095404 or GRMZM2G177792 or GRMZM2G095404 or GRMZM2G313184 or GRMZM2G095404 or AC197758.3_FG004 or GRMZM2G095404 or AC211164.5_FG004 or GRMZM2G095404 or GRMZM2G085198 or GRMZM2G095404 or GRMZM2G130904 or GRMZM2G095404 or GRMZM2G160327 or GRMZM2G095404 or GRMZM2G448051 or GRMZM2G095404 or GRMZM2G104109 or GRMZM2G103342 or GRMZM2G136042 or GRMZM2G103342 or GRMZM2G115209 or GRMZM2G103342 or AC205413.4_FG001 or GRMZM2G103342 or AC230013.2_FG002 or GRMZM2G103342 or GRMZM2G023840 or GRMZM2G103342 or GRMZM2G116846 or GRMZM2G103342 or GRMZM2G061230 or GRMZM2G103342 or GRMZM2G103169 or GRMZM2G103342 or GRMZM2G410175 or GRMZM2G103342 or GRMZM2G341934 or GRMZM2G103342 or GRMZM2G150134 or GRMZM2G103342 or GRMZM2G439422 or GRMZM2G103342 or GRMZM2G047456 or GRMZM2G103342 or GRMZM2G116823 or GRMZM2G103342 or GRMZM2G033985 or GRMZM2G103342 or GRMZM2G176085 or GRMZM2G103342 or GRMZM2G177792 or GRMZM2G103342 or GRMZM2G313184 or GRMZM2G103342 or AC197758.3_FG004 or GRMZM2G103342 or AC211164.5_FG004 or GRMZM2G103342 or GRMZM2G085198 or GRMZM2G103342 or GRMZM2G130904 or GRMZM2G103342 or GRMZM2G160327 or GRMZM2G103342 or GRMZM2G448051 or GRMZM2G103342 or GRMZM2G104109 or GRMZM2G136042 or GRMZM2G115209 or GRMZM2G136042 or AC205413.4_FG001 or GRMZM2G136042 or AC230013.2_FG002 or GRMZM2G136042 or GRMZM2G023840 or GRMZM2G136042 or GRMZM2G116846 or GRMZM2G136042 or GRMZM2G061230 or GRMZM2G136042 or GRMZM2G103169 or GRMZM2G136042 or GRMZM2G410175 or GRMZM2G136042 or GRMZM2G341934 or GRMZM2G136042 or GRMZM2G150134 or GRMZM2G136042 or GRMZM2G439422 or GRMZM2G136042 or GRMZM2G047456 or GRMZM2G136042 or GRMZM2G116823 or GRMZM2G136042 or GRMZM2G033985 or GRMZM2G136042 or GRMZM2G176085 or GRMZM2G136042 or GRMZM2G177792 or GRMZM2G136042 or GRMZM2G313184 or GRMZM2G136042 or AC197758.3_FG004 or GRMZM2G136042 or AC211164.5_FG004 or GRMZM2G136042 or GRMZM2G085198 or GRMZM2G136042 or GRMZM2G130904 or GRMZM2G136042 or GRMZM2G160327 or GRMZM2G136042 or GRMZM2G448051 or GRMZM2G136042 or GRMZM2G104109 or GRMZM2G115209 or AC205413.4_FG001 or GRMZM2G115209 or AC230013.2_FG002 or GRMZM2G115209 or GRMZM2G023840 or GRMZM2G115209 or GRMZM2G116846 or GRMZM2G115209 or GRMZM2G061230 or GRMZM2G115209 or GRMZM2G103169 or GRMZM2G115209 or GRMZM2G410175 or GRMZM2G115209 or GRMZM2G341934 or GRMZM2G115209 or GRMZM2G150134 or GRMZM2G115209 or GRMZM2G439422 or GRMZM2G115209 or GRMZM2G047456 or GRMZM2G115209 or GRMZM2G116823 or GRMZM2G115209 or GRMZM2G033985 or GRMZM2G115209 or GRMZM2G176085 or GRMZM2G115209 or GRMZM2G177792 or GRMZM2G115209 or GRMZM2G313184 or GRMZM2G115209 or AC197758.3_FG004 or GRMZM2G115209 or AC211164.5_FG004 or GRMZM2G115209 or GRMZM2G085198 or GRMZM2G115209 or GRMZM2G130904 or GRMZM2G115209 or GRMZM2G160327 or GRMZM2G115209 or GRMZM2G448051 or GRMZM2G115209 or GRMZM2G104109 or AC205413.4_FG001 or AC230013.2_FG002 or AC205413.4_FG001 or GRMZM2G023840 or AC205413.4_FG001 or GRMZM2G116846 or AC205413.4_FG001 or GRMZM2G061230 or AC205413.4_FG001 or GRMZM2G103169 or AC205413.4_FG001 or GRMZM2G410175 or AC205413.4_FG001 or GRMZM2G341934 or AC205413.4_FG001 or GRMZM2G150134 or AC205413.4_FG001 or GRMZM2G439422 or AC205413.4_FG001 or GRMZM2G047456 or AC205413.4_FG001 or GRMZM2G116823 or AC205413.4_FG001 or GRMZM2G033985 or AC205413.4_FG001 or GRMZM2G176085 or AC205413.4_FG001 or GRMZM2G177792 or AC205413.4_FG001 or GRMZM2G313184 or AC205413.4_FG001 or AC197758.3_FG004 or AC205413.4_FG001 or AC211164.5_FG004 or AC205413.4_FG001 or GRMZM2G085198 or AC205413.4_FG001 or GRMZM2G130904 or AC205413.4_FG001 or GRMZM2G160327 or AC205413.4_FG001 or GRMZM2G448051 or AC205413.4_FG001 or GRMZM2G104109 or AC230013.2_FG002 or GRMZM2G023840 or AC230013.2_FG002 or GRMZM2G116846 or AC230013.2_FG002 or GRMZM2G061230 or AC230013.2_FG002 or GRMZM2G103169 or AC230013.2_FG002 or GRMZM2G410175 or AC230013.2_FG002 or GRMZM2G341934 or AC230013.2_FG002 or GRMZM2G150134 or AC230013.2_FG002 or GRMZM2G439422 or AC230013.2_FG002 or GRMZM2G047456 or AC230013.2_FG002 or GRMZM2G116823 or AC230013.2_FG002 or GRMZM2G033985 or AC230013.2_FG002 or GRMZM2G176085 or AC230013.2_FG002 or GRMZM2G177792 or AC230013.2_FG002 or GRMZM2G313184 or AC230013.2_FG002 or AC197758.3_FG004 or AC230013.2_FG002 or AC211164.5_FG004 or AC230013.2_FG002 or GRMZM2G085198 or AC230013.2_FG002 or GRMZM2G130904 or AC230013.2_FG002 or GRMZM2G160327 or AC230013.2_FG002 or GRMZM2G448051 or AC230013.2_FG002 or GRMZM2G104109 or GRMZM2G023840 or GRMZM2G116846 or GRMZM2G023840 or GRMZM2G061230 or GRMZM2G023840 or GRMZM2G103169 or GRMZM2G023840 or GRMZM2G410175 or GRMZM2G023840 or GRMZM2G341934 or GRMZM2G023840 or GRMZM2G150134 or GRMZM2G023840 or GRMZM2G439422 or GRMZM2G023840 or GRMZM2G047456 or GRMZM2G023840 or GRMZM2G116823 or GRMZM2G023840 or GRMZM2G033985 or GRMZM2G023840 or GRMZM2G176085 or GRMZM2G023840 or GRMZM2G177792 or GRMZM2G023840 or GRMZM2G313184 or GRMZM2G023840 or AC197758.3_FG004 or GRMZM2G023840 or AC211164.5_FG004 or GRMZM2G023840 or GRMZM2G085198 or GRMZM2G023840 or GRMZM2G130904 or GRMZM2G023840 or GRMZM2G160327 or GRMZM2G023840 or GRMZM2G448051 or GRMZM2G023840 or GRMZM2G104109 or GRMZM2G116846 or GRMZM2G061230 or GRMZM2G116846 or GRMZM2G103169 or GRMZM2G116846 or GRMZM2G410175 or GRMZM2G116846 or GRMZM2G341934 or GRMZM2G116846 or GRMZM2G150134 or GRMZM2G116846 or GRMZM2G439422 or GRMZM2G116846 or GRMZM2G047456 or GRMZM2G116846 or GRMZM2G116823 or GRMZM2G116846 or GRMZM2G033985 or GRMZM2G116846 or GRMZM2G176085 or GRMZM2G116846 or GRMZM2G177792 or GRMZM2G116846 or GRMZM2G313184 or GRMZM2G116846 or AC197758.3_FG004 or GRMZM2G116846 or AC211164.5_FG004 or GRMZM2G116846 or GRMZM2G085198 or GRMZM2G116846 or GRMZM2G130904 or GRMZM2G116846 or GRMZM2G160327 or GRMZM2G116846 or GRMZM2G448051 or GRMZM2G116846 or GRMZM2G104109 or GRMZM2G061230 or GRMZM2G103169 or GRMZM2G061230 or GRMZM2G410175 or GRMZM2G061230 or GRMZM2G341934 or GRMZM2G061230 or GRMZM2G150134 or GRMZM2G061230 or GRMZM2G439422 or GRMZM2G061230 or GRMZM2G047456 or GRMZM2G061230 or GRMZM2G116823 or GRMZM2G061230 or GRMZM2G033985 or GRMZM2G061230 or GRMZM2G176085 or GRMZM2G061230 or GRMZM2G177792 or GRMZM2G061230 or GRMZM2G313184 or GRMZM2G061230 or AC197758.3_FG004 or GRMZM2G061230 or AC211164.5_FG004 or GRMZM2G061230 or GRMZM2G085198 or GRMZM2G061230 or GRMZM2G130904 or GRMZM2G061230 or GRMZM2G160327 or GRMZM2G061230 or GRMZM2G448051 or GRMZM2G061230 or GRMZM2G104109 or GRMZM2G103169 or GRMZM2G410175 or GRMZM2G103169 or GRMZM2G341934 or GRMZM2G103169 or GRMZM2G150134 or GRMZM2G103169 or GRMZM2G439422 or GRMZM2G103169 or GRMZM2G047456 or GRMZM2G103169 or GRMZM2G116823 or GRMZM2G103169 or GRMZM2G033985 or GRMZM2G103169 or GRMZM2G176085 or GRMZM2G103169 or GRMZM2G177792 or GRMZM2G103169 or GRMZM2G313184 or GRMZM2G103169 or AC197758.3_FG004 or GRMZM2G103169 or AC211164.5_FG004 or GRMZM2G103169 or GRMZM2G085198 or GRMZM2G103169 or GRMZM2G130904 or GRMZM2G103169 or GRMZM2G160327 or GRMZM2G103169 or GRMZM2G448051 or GRMZM2G103169 or GRMZM2G104109 or GRMZM2G410175 or GRMZM2G341934 or GRMZM2G410175 or GRMZM2G150134 or GRMZM2G410175 or GRMZM2G439422 or GRMZM2G410175 or GRMZM2G047456 or GRMZM2G410175 or GRMZM2G116823 or GRMZM2G410175 or GRMZM2G033985 or GRMZM2G410175 or GRMZM2G176085 or GRMZM2G410175 or GRMZM2G177792 or GRMZM2G410175 or GRMZM2G313184 or GRMZM2G410175 or AC197758.3_FG004 or GRMZM2G410175 or AC211164.5_FG004 or GRMZM2G410175 or GRMZM2G085198 or GRMZM2G410175 or GRMZM2G130904 or GRMZM2G410175 or GRMZM2G160327 or GRMZM2G410175 or GRMZM2G448051 or GRMZM2G410175 or GRMZM2G104109 or GRMZM2G341934 or GRMZM2G150134 or GRMZM2G341934 or GRMZM2G439422 or GRMZM2G341934 or GRMZM2G047456 or GRMZM2G341934 or GRMZM2G116823 or GRMZM2G341934 or GRMZM2G033985 or GRMZM2G341934 or GRMZM2G176085 or GRMZM2G341934 or GRMZM2G177792 or GRMZM2G341934 or GRMZM2G313184 or GRMZM2G341934 or AC197758.3_FG004 or GRMZM2G341934 or AC211164.5_FG004 or GRMZM2G341934 or GRMZM2G085198 or GRMZM2G341934 or GRMZM2G130904 or GRMZM2G341934 or GRMZM2G160327 or GRMZM2G341934 or GRMZM2G448051 or GRMZM2G341934 or GRMZM2G104109 or GRMZM2G150134 or GRMZM2G439422 or GRMZM2G150134 or GRMZM2G047456 or GRMZM2G150134 or GRMZM2G116823 or GRMZM2G150134 or GRMZM2G033985 or GRMZM2G150134 or GRMZM2G176085 or GRMZM2G150134 or GRMZM2G177792 or GRMZM2G150134 or GRMZM2G313184 or GRMZM2G150134 or AC197758.3_FG004 or GRMZM2G150134 or AC211164.5_FG004 or GRMZM2G150134 or GRMZM2G085198 or GRMZM2G150134 or GRMZM2G130904 or GRMZM2G150134 or GRMZM2G160327 or GRMZM2G150134 or GRMZM2G448051 or GRMZM2G150134 or GRMZM2G104109 or GRMZM2G439422 or GRMZM2G047456 or GRMZM2G439422 or GRMZM2G116823 or GRMZM2G439422 or GRMZM2G033985 or GRMZM2G439422 or GRMZM2G176085 or GRMZM2G439422 or GRMZM2G177792 or GRMZM2G439422 or GRMZM2G313184 or GRMZM2G439422 or AC197758.3_FG004 or GRMZM2G439422 or AC211164.5_FG004 or GRMZM2G439422 or GRMZM2G085198 or GRMZM2G439422 or GRMZM2G130904 or GRMZM2G439422 or GRMZM2G160327 or GRMZM2G439422 or GRMZM2G448051 or GRMZM2G439422 or GRMZM2G104109 or GRMZM2G047456 or GRMZM2G116823 or GRMZM2G047456 or GRMZM2G033985 or GRMZM2G047456 or GRMZM2G176085 or GRMZM2G047456 or GRMZM2G177792 or GRMZM2G047456 or GRMZM2G313184 or GRMZM2G047456 or AC197758.3_FG004 or GRMZM2G047456 or AC211164.5_FG004 or GRMZM2G047456 or GRMZM2G085198 or GRMZM2G047456 or GRMZM2G130904 or GRMZM2G047456 or GRMZM2G160327 or GRMZM2G047456 or GRMZM2G448051 or GRMZM2G047456 or GRMZM2G104109 or GRMZM2G116823 or GRMZM2G033985 or GRMZM2G116823 or GRMZM2G176085 or GRMZM2G116823 or GRMZM2G177792 or GRMZM2G116823 or GRMZM2G313184 or GRMZM2G116823 or AC197758.3_FG004 or GRMZM2G116823 or AC211164.5_FG004 or GRMZM2G116823 or GRMZM2G085198 or GRMZM2G116823 or GRMZM2G130904 or GRMZM2G116823 or GRMZM2G160327 or GRMZM2G116823 or GRMZM2G448051 or GRMZM2G116823 or GRMZM2G104109 or GRMZM2G033985 or GRMZM2G176085 or GRMZM2G033985 or GRMZM2G177792 or GRMZM2G033985 or GRMZM2G313184 or GRMZM2G033985 or AC197758.3_FG004 or GRMZM2G033985 or AC211164.5_FG004 or GRMZM2G033985 or GRMZM2G085198 or GRMZM2G033985 or GRMZM2G130904 or GRMZM2G033985 or GRMZM2G160327 or GRMZM2G033985 or GRMZM2G448051 or GRMZM2G033985 or GRMZM2G104109 or GRMZM2G176085 or GRMZM2G177792 or GRMZM2G176085 or GRMZM2G313184 or GRMZM2G176085 or AC197758.3_FG004 or GRMZM2G176085 or AC211164.5_FG004 or GRMZM2G176085 or GRMZM2G085198 or GRMZM2G176085 or GRMZM2G130904 or GRMZM2G176085 or GRMZM2G160327 or GRMZM2G176085 or GRMZM2G448051 or GRMZM2G176085 or GRMZM2G104109 or GRMZM2G177792 or GRMZM2G313184 or GRMZM2G177792 or AC197758.3_FG004 or GRMZM2G177792 or AC211164.5_FG004 or GRMZM2G177792 or GRMZM2G085198 or GRMZM2G177792 or GRMZM2G130904 or GRMZM2G177792 or GRMZM2G160327 or GRMZM2G177792 or GRMZM2G448051 or GRMZM2G177792 or GRMZM2G104109 or GRMZM2G313184 or AC197758.3_FG004 or GRMZM2G313184 or AC211164.5_FG004 or GRMZM2G313184 or GRMZM2G085198 or GRMZM2G313184 or GRMZM2G130904 or GRMZM2G313184 or GRMZM2G160327 or GRMZM2G313184 or GRMZM2G448051 or GRMZM2G313184 or GRMZM2G104109 or AC197758.3_FG004 or AC211164.5_FG004 or AC197758.3_FG004 or GRMZM2G085198 or AC197758.3_FG004 or GRMZM2G130904 or AC197758.3_FG004 or GRMZM2G160327 or AC197758.3_FG004 or GRMZM2G448051 or AC197758.3_FG004 or GRMZM2G104109 or AC211164.5_FG004 or GRMZM2G085198 or AC211164.5_FG004 or GRMZM2G130904 or AC211164.5_FG004 or GRMZM2G160327 or AC211164.5_FG004 or GRMZM2G448051 or AC211164.5_FG004 or GRMZM2G104109 or GRMZM2G085198 or GRMZM2G130904 or GRMZM2G085198 or GRMZM2G160327 or GRMZM2G085198 or GRMZM2G448051 or GRMZM2G085198 or GRMZM2G104109 or GRMZM2G130904 or GRMZM2G160327 or GRMZM2G130904 or GRMZM2G448051 or GRMZM2G130904 or GRMZM2G104109 or GRMZM2G160327 or GRMZM2G448051 or GRMZM2G160327 or GRMZM2G104109 or GRMZM2G448051 or GRMZM2G104109.